One subsystem of reduced_model_ZeLa_P6_Bio144 (LewisLabUCSD/iCHO3K), a genome-scale metabolic model of an organism or community that the file does not name: 76 reactions and 113 genes.

reaction | equation | compartment | EC | gene rule | PMID
Formate Dehydrogenase | 2 H+ + 2 NADPH + palmitoyl-coa (n-c16:0coa) => CoA + 2 NADP+ + hexadecanol | peroxisome | - | LOC100758702 or Far1 | -
1-Acyl-Glycerone-3-Phosphate:Long-Chain-Alcohol O-3-Phospho-2-Oxopropanyltransferase | Dihydroxyacetone phosphate acyl ester + hexadecanol => hexadecanoate (n-c16:0) + o-alkylglycerone phosphate(2-) | peroxisome | - | Agps | -
ATP:Glycerone Phosphotransferase | atp c10h12n5o13p3 + dihydroxyacetone => H+ + adp c10h12n5o10p2 + dihydroxyacetone phosphate | extracellular space | - | Tkfc | -
phosphatidylethanolamine N-methyltransferase | 3 s-adenosyl-l-methionine + phosphatidylethanolamine => 3 H+ + 3 s-adenosyl-l-homocysteine + phosphatidylcholine | endoplasmic reticulum | - | Pemt | -
choline phosphatase | h2o + phosphatidylcholine => H+ + choline c5h14no + phosphatidate(2-) | endoplasmic reticulum | - | Pld1 or Pld2 or Pld3 or Pld4 | -
Phospholipase A2, extracellular | h2o + phosphatidylcholine => H+ + lysophosphatidylcholine + r total 2 position | extracellular space | - | Pla2g5 or Pla2g12a or Pla2g2f or Pla2g2d or Pla2g10 or Pla2g2e or Pla2g4e or Pla2g2a or Pla2g3 or Pla2g4b | -
Phosphatidylserine decarboxylase | H+ + phosphatidylserine => co2 + phosphatidylethanolamine | mitochondrion | - | Pisd | -
phosphatidylethanolamine N-methyltransferase | 3 s-adenosyl-l-methionine + phosphatidylethanolamine => 3 H+ + 3 s-adenosyl-l-homocysteine + phosphatidylcholine | mitochondrion | - | Pemt | -
Alcohol Dehydrogenase (NADP+) | NADPH + Dihydroxyacetone phosphate acyl ester => H+ + NADP+ + lysophosphatidic acid | cytosol | - | Akr1a1 | -
Acylglycerol kinase | atp c10h12n5o13p3 + Diacylglycerol => H+ + adp c10h12n5o10p2 + phosphatidate(2-) | mitochondrion | - | Agk | -
phosphatidate cytidylyltransferase | H+ + ctp c9h12n3o14p3 + phosphatidate(2-) => diphosphate + cytidine-5'-diphosphate-diacylglycerol | mitochondrion | - | Cds1 or Cds2 | -
CDP-Diacylglycerol-Glycerol-3-Phosphate 3-Phosphatidyltransferase | glycerol 3-phosphate + cytidine-5'-diphosphate-diacylglycerol => H+ + cmp c9h12n3o8p + phosphatidyl glycerol phosphate | mitochondrion | - | Pgs1 | -
CDP-Diacylglycerol:Phosphatidylglycerol 3-Phosphatidyltransferase | cytidine-5'-diphosphate-diacylglycerol + phosphatidylglycerol(1-) => H+ + cmp c9h12n3o8p + cardiolipin | mitochondrion | - | Crls1 | -
Beta-Galactosidase, Lysosomal | h2o + ganglioside gm1 => d-galactose + n-acetyl-beta-d-galactosaminyl-(1->4)-[alpha-n-acetylneuraminosyl-(2->3)]-beta-d-galactosyl-beta-d-glucosyl-(1<->1)-ceramide anion | lysosome | - | (Ctsa and Glb1 and Galns and Neu1 and Psap) or (Ctsa and Glb1 and Galns and Neu1 and Gm2a) or (Ctsa and Glb1 and Psap) or (Ctsa and Glb1 and Gm2a) | -
Hexosaminidase A, Lysosomal | h2o + n-acetyl-beta-d-galactosaminyl-(1->4)-[alpha-n-acetylneuraminosyl-(2->3)]-beta-d-galactosyl-beta-d-glucosyl-(1<->1)-ceramide anion => n-acetyl-d-galactosamine + alpha-n-acetylneuraminosyl-(2->3)-beta-d-galactosyl-(1->4)-beta-d-glucosylceramide(1-); gm3 | lysosome | - | Hexa and (LOC100756951 or LOC100756663 or LOC100766960) and Gm2a | -
Beta-Galactosidase, Lysosomal | h2o + gibberellin a1(1-) => d-galactose + gibberellin a2 | lysosome | - | (Ctsa and Glb1 and Galns and Neu1 and Psap) or (Ctsa and Glb1 and Galns and Neu1 and Gm2a) or (Ctsa and Glb1 and Psap) or (Ctsa and Glb1 and Gm2a) | -
Hexosaminidase A;Lysosomal Or Hexosaminidase B;Lysosomal | h2o + gibberellin a2 => n-acetyl-d-galactosamine + galactosyl glucosyl ceramide | lysosome | - | Hexa and (LOC100756951 or LOC100756663 or LOC100766960) and Gm2a | -
Diacylglycerol phosphate kinase | atp c10h12n5o13p3 + Diacylglycerol => H+ + adp c10h12n5o10p2 + phosphatidate(2-) | cytosol | - | Agk | -
phosphatidate cytidylyltransferase | H+ + phosphatidate(2-) + ctp c9h12n3o14p3 => diphosphate + cytidine-5'-diphosphate-diacylglycerol | cytosol | - | Cds1 or Cds2 | -
phosphatidyl-CMP: glycerophosphate phosphatidyltransferase | glycerol 3-phosphate + cytidine-5'-diphosphate-diacylglycerol => H+ + cmp c9h12n3o8p + phosphatidyl glycerol phosphate | cytosol | - | Pgs1 | -
alkyl acylglycerol phosphoethanolamine transferase | H+ + 1-alkyl 2-acylglycerol + cdpethanolamine c11h19n4o11p2 <=> h2o + cmp c9h12n3o8p + 1-alkyl 2-acylglycerol 3-phosphoethanolamine | cytosol | - | Cept1 | -
phosphatidylinositol synthase (Homo sapiens) | cytidine-5'-diphosphate-diacylglycerol + myo-inositol <=> H+ + 1-phosphatidyl-1d-myo-inositol(1-) + cmp c9h12n3o8p | cytosol | - | Cdipt | -
phosphatidylinositol 4-kinase | atp c10h12n5o13p3 + 1-phosphatidyl-1d-myo-inositol(1-) => H+ + adp c10h12n5o10p2 + 1-phosphatidyl-1d-myo-inositol 4-phosphate(3-) | cytosol | - | Pi4kb or Pi4k2a or Pi4ka | -
phospholipase A2 (phosphatidylinositol) | h2o + 1-phosphatidyl-1d-myo-inositol(1-) => H+ + r total 2 position + lysophosphatidylinositol | cytosol | - | Pla2g4a or Pla2g4c or Pla2g4d or Pla2g4e or Pla2g4f or Pla2g6 or Pnpla1 or Pla2g4b | -
alkyl glycerol phosphate acyltransferase | H+ + r total 2 position + o-alkylglycerone phosphate(2-) => h2o + 1-alkyl 2-acylglycerol 3-phosphate | cytosol | - | Agpat1 | -
alkyl glycerol phosphate hydrolase | h2o + 1-alkyl 2-acylglycerol 3-phosphate => phosphate + 1-alkyl 2-acylglycerol | cytosol | - | - | -
CDPethanolamine:1-Alkyl-2-Acylglycerol Ethanolaminephosphotransferase | 1-alkyl 2-acylglycerol + cdpethanolamine c11h19n4o11p2 => cmp c9h12n3o8p + 1-alkyl 2-acylglycerol 3-phosphoethanolamine | cytosol | - | Cept1 or Selenoi | -
alkyl acylglycerol phosphocholine transferase | cdpcholine c14h25n4o11p2 + 1-alkyl 2-acylglycerol => H+ + h2o + 1-alkyl 2-acylglycerol 3-phosphocholine + cmp c9h12n3o8p | cytosol | - | Cept1 | -
Phospholipase A2 - Alkyl Acyl Pchol | h2o + 1-alkyl 2-acylglycerol 3-phosphocholine => H+ + 1-alkyl 2-lysoglycerol 3-phosphocholine + r total 2 position | cytosol | - | Pla2g4a or Pla2g4c or Pla2g4d or Pla2g4e or Pla2g4f or Pla2g6 or Pnpla1 or LOC100768312 or Pla2g4b or Pla2g6 | -
Acyl Coenzyme A:1-Alkyl-Sn-Glycero-3-Phosphocholine O-Acyltransferase | rtotalcoa c + 1-alkyl 2-lysoglycerol 3-phosphocholine => CoA + 1-alkyl 2-acylglycerol 3-phosphocholine | cytosol | - | Lpcat2 or Lpcat3 or LOC103161085 or Lpcat4 | -
alkyl glycerol phosphocholine acetyl transferase | acetyl-coa + 1-alkyl 2-lysoglycerol 3-phosphocholine => CoA + 1-alkyl 2-acteylglycerol 3-phosphocholine | cytosol | - | LOC100768815 or Lpcat2 or LOC103161085 or Lpcat3 or Lpcat4 or Lpgat1 | -
Platelet-activating factor acetylhydrolase | h2o + 1-alkyl 2-acteylglycerol 3-phosphocholine => H+ + acetate + 1-alkyl 2-lysoglycerol 3-phosphocholine | cytosol | - | Pafah2 or (LOC100774126 and Pafah1b3) or Pafah1b1 or LOC100774126 or Pafah1b3 | -
Lysophosphatidylinositol acyltransferase | rtotalcoa c + lysophosphatidylinositol => CoA + 1-phosphatidyl-1d-myo-inositol(1-) | cytosol | - | Mboat7 | -
Phosphatidylglycerol phosphate phosphatase (cho) | h2o + phosphatidyl glycerol phosphate => phosphate + phosphatidylglycerol(1-) | cytosol | - | Ptpmt1 | -
phospholipase A2 (phosphatidylglycerol) | h2o + phosphatidylglycerol(1-) => H+ + r total 2 position + 1 acyl phosphoglycerol | cytosol | - | Pla2g2d or Pla2g10 or Pla2g2e or Pla2g2a | -
Lysophosphatidylglycerol acyltransferase | rtotalcoa c + 1 acyl phosphoglycerol => CoA + phosphatidylglycerol(1-) | cytosol | - | Mboat1 or Lpgat1 | -
Alpha-Galactosidase, Lysosomal | h2o + trihexosyl ceramide => d-galactose + galactosyl glucosyl ceramide | lysosome | - | Gla and Psap | -
1- (Sn-Glycero-3-Phospho)-1D-Myo-Inositol Glycerophosphohydrolase | h2o + sn-glycero-3-phospho-1-inositol => H+ + glycerol 3-phosphate + myo-inositol | cytosol | - | Gde1 | -
glycerol-3-phosphate acyltransferase | glycerol 3-phosphate + rtotalcoa c => CoA + lysophosphatidic acid | cytosol | - | Gpam or Gpat3 or Gpat4 or Gpat2 | -
Sn-Glycero-3-Phospho-1-Inositol Inositolphosphohydrolase | h2o + sn-glycero-3-phospho-1-inositol <=> H+ + glycerol + 1d-myo-inositol 1-phosphate(2-) | cytosol | - | Gdpd2 | -
Ceramide phosphate Phosphatase | h2o + ceramide 1-phosphate(2-) => phosphate + n-acylsphingosine | cytosol | - | Plpp3 or Plpp1 or Plpp2 or Plpp5 or Plpp7 | -
glycerol-3-phosphate acyltransferase | glycerol 3-phosphate + rtotalcoa => CoA + lysophosphatidic acid | mitochondrion | - | Gpam or Gpat2 | -
1-acylglycerol-3-phosphate O-acyltransferase 1 | rtotal2coa + lysophosphatidic acid => CoA + phosphatidate(2-) | mitochondrion | - | Agpat5 or Gpat2 or Agpat4 or Abhd5 or Mboat2 or Gpat3 or Agpat2 or Agpat1 or Agpat5 or Agpat3 or Lclat1 | -
alkyl glycerol phosphate reductase | H+ + NADPH + 1-alkyldihydroxyacetone phosphate => NADP+ + o-alkylglycerone phosphate(2-) | cytosol | - | - | -
Hydroxy alkyl chain synthasis | 2 H+ + 2 NADPH + rtotalcoa <=> CoA + 2 NADP+ + hydroxy alkyl chain | peroxisome | - | - | -
alkylglycerone phosphate synthase | Dihydroxyacetone phosphate acyl ester + hydroxy alkyl chain => H+ + 1-alkyldihydroxyacetone phosphate + rtotal | peroxisome | - | Agps | -
GapFill-R02056 | s-adenosyl-l-methionine + phosphatidylethanolamine <=> s-adenosyl-l-homocysteine + phosphatidyl-n-methylethanolamine | cytosol | - | Pemt | -
RE0066 | s-adenosyl-l-methionine + phosphatidyl-n-methylethanolamine => 2 H+ + s-adenosyl-l-homocysteine + phosphatidyl-n-dimethylethanolamine | cytosol | 2.1.1.103, 2.1.1.16, 2.1.1.71 | - | -
S-Adenosyl-L-Methionine:Phosphatidyl-N-Dimethylethanolamine N-Methyltransferase | s-adenosyl-l-methionine + phosphatidyl-n-dimethylethanolamine => s-adenosyl-l-homocysteine + phosphatidylcholine | cytosol | 2.1.1.16, 2.1.1.71 | Pemt | -
Phospholipase A2, cytosolic | h2o + phosphatidylcholine => H+ + lysophosphatidylcholine + r total 2 position | cytosol | - | Pla2g6 or Pla2g3 or Pla2g4a or Pla2g12a or Pla2g5 or Pla2g2f or Pla2g4b or Pla2g4e or Pla2g4c or Pla2g4f or LOC100768312 or Pla2g2a or Pla2g2e or Pla2g4d | -
lysophospholipase | h2o + lysophosphatidylcholine => H+ + rtotal c + sn-glycero-3-phosphocholine | cytosol | - | Pla2g4a or Lypla1 or LOC100759021 | -
Glycerophosphodiester phosphodiesterase (Glycerophosphocholine) | h2o + sn-glycero-3-phosphocholine => H+ + glycerol 3-phosphate + choline c5h14no | cytosol | 3.1.4.2, 3.1.4.46 | Gpcpd1 | -
Choline kinase | atp c10h12n5o13p3 + choline c5h14no => H+ + adp c10h12n5o10p2 + choline phosphate c5h13no4p | cytosol | 2.7.1.32 | Chkb and Chka | -
choline phosphate cytididyltransferase | H+ + ctp c9h12n3o14p3 + choline phosphate c5h13no4p => diphosphate + cdpcholine c14h25n4o11p2 | cytosol | 2.7.7.15 | Pcyt1a or Pcyt1b | -
choline phosphotransferase | Diacylglycerol + cdpcholine c14h25n4o11p2 => H+ + phosphatidylcholine + cmp c9h12n3o8p | cytosol | - | Cept1 or Chpt1 | -
Glycerophosphocholine Phosphodiesterase | h2o + sn-glycero-3-phosphocholine => H+ + choline c5h14no + glycerol 2-phosphate | cytosol | - | Gpcpd1 | -
Lysophosphatidylcholine acyltransferase | rtotalcoa c + lysophosphatidylcholine => CoA + phosphatidylcholine | cytosol | - | LOC100768815 or Lpcat2 or LOC103161085 or Lpcat3 or Lpcat4 | -
Phospholipase D | h2o + phosphatidylethanolamine => H+ + phosphatidate(2-) + ethanolamine | cytosol | - | Pld1 or Pld3 or Pld2 or Pld4 | -
Phosphatidylserine synthase 2 cho | l-serine + phosphatidylethanolamine <=> phosphatidylserine + ethanolamine | cytosol | - | LOC100763873 or Ptdss2 or Ptdss1 | -
Ethanolamine kinase | atp c10h12n5o13p3 + ethanolamine => H+ + adp c10h12n5o10p2 + ethanolamine phosphate c2h7no4p | cytosol | 2.7.1.82 | Etnk2 or Etnk1 or (Chkb and Chka) | -
phosphoethanolamine cytidyltransferase | H+ + ctp c9h12n3o14p3 + ethanolamine phosphate c2h7no4p => diphosphate + cdpethanolamine c11h19n4o11p2 | cytosol | 2.7.7.14 | Pcyt2 | -
ethanolamine phosphotransferase | Diacylglycerol + cdpethanolamine c11h19n4o11p2 => H+ + phosphatidylethanolamine + cmp c9h12n3o8p | cytosol | 2.7.8.1 | Cept1 or Selenoi | -
S-Adenosyl-L-Methionine:Phosphatidylethanolamine N-Methyltransferase | s-adenosyl-l-methionine + phosphatidylethanolamine => 2 H+ + s-adenosyl-l-homocysteine + pe-nme-ld-pool | cytosol | - | Pemt | -
S-Adenosyl-L-Methionine:Phosphatidyl-N-Methylethanolamine N-Methyltransferase | s-adenosyl-l-methionine + pe-nme-ld-pool => H+ + s-adenosyl-l-homocysteine + phosphatidyl-n-dimethylethanolamine | cytosol | - | Pemt | -
phospholipase A2 (phosphatidylethanolamine) | h2o + phosphatidylethanolamine => H+ + lysophosphatidylethanolamine + r total 2 position | cytosol | - | Pla2g4d or Pla2g4f or Pla2g4b or Pla2g3 or Pla2g2f or LOC100761323 or Pla2g5 or Pla2g10 or Pla2g2d or Pla2g2e or Pla2g2a | -
Lysophospholipase | h2o + lysophosphatidylethanolamine => H+ + r total 2 position + sn-glycerol-3-pe | cytosol | - | Lypla2 or Pnpla6 or Pla2g15 or Pla2g4a or Pnpla7 or Pnpla8 or Plb1 or Aspg or Clcf1 | -
Sn-Glycero-3-Phosphoethanolamine Glycerophosphohydrolase | h2o + sn-glycerol-3-pe => H+ + glycerol 3-phosphate + ethanolamine | cytosol | - | Gpcpd1 | -
Lysophosphatidylethanolamine acyltransferase | lysophosphatidylethanolamine + rtotalcoa c => CoA + phosphatidylethanolamine | cytosol | - | Lpcat2 or Lpcat3 or LOC103161085 or Lpcat4 | -
BiGGRxn49 | H+ + phosphatidylserine <=> co2 + phosphatidylethanolamine | cytosol | - | Pisd | -
Sphinganine 1-phosphate aldolase | ethanolamine phosphate c2h7no4p + hexadecanal c16h32o => sphinganine 1 phosphate c18h39no5p | cytosol | - | Sgpl1 | -
phospholipase A2 (phosphatidylserine) | h2o + phosphatidylserine => H+ + r total 2 position + lysophosphatidylserine | cytosol | - | Ddhd1 or Pla1a | -
Lysophosphatidylserine acyltransferase | rtotalcoa c + lysophosphatidylserine => CoA + phosphatidylserine | cytosol | - | Lpcat3 or Lpcat4 or Mboat1 | -
dilysocardiolipin acyltransferase | H+ + rtotalcoa c + 2,2'-dilysocardiolipin => CoA + monolysocardiolipin | cytosol | - | Lclat1 | -
phospholipase A2 (monolysocardiolipin) | h2o + monolysocardiolipin => 2 H+ + r total 2 position + 2,2'-dilysocardiolipin | cytosol | - | Pla2g4a or Pla2g4c or Pla2g4d or Pla2g4e or Pla2g4f or Pla2g6 or Pnpla1 or Pla2g4b | -
alkaline phosphatase | h2o + dihydroxyacetone phosphate => phosphate + glycerone, dihydroxyacetone | cytosol | 3.1.3, 3.1.3.1, 3.1.3.2 | LOC100751774 or Alpl or LOC100751196 or LOC113833527 or LOC100750903 | -
dihydroxyacetone kinase | atp c10h12n5o13p3 + glycerone, dihydroxyacetone => H+ + adp c10h12n5o10p2 + dihydroxyacetone phosphate | cytosol | 2.7.1.29 | Tkfc | -

Subsystem: GLYCEROPHOSPHOLIPID METABOLISM